Hexitol degradation|Calvin-Benson cycle|Formaldehyde assimilation: Ribulose monophosphate pathway|Glycolysis and Gluconeogenesis in an organism or community that the file does not name
Subsystem of AAA044D11Balanced (celawson87/reverseEcology), a genome-scale metabolic model of an organism or community that the file does not name. It holds 3 reactions and 1 gene.

- D-fructose-1,6-bisphosphate <=> Glyceraldehyde3-phosphate + Glycerone-phosphate in the cytoplasm. D-Fructose-1,6-bisphosphate D-glyceraldehyde-3-phosphate-lyase (EC 4.1.2.13), encoded by kb|g.236171.CDS.742.
- D-fructose-1-phosphate <=> Glycerone-phosphate + D-Glyceraldehyde in the cytoplasm. D-Fructose 1-phosphate D-glyceraldehyde-3-phosphate-lyase (EC 4.1.2.13), encoded by kb|g.236171.CDS.742.
- Sedoheptulose 1,7-bisphosphate <=> Glycerone-phosphate + D-Erythrose4-phosphate in the cytoplasm. Sedoheptulose 1,7-bisphosphate D-glyceraldehyde-3-phosphate-lyase (EC 4.1.2.13), encoded by kb|g.236171.CDS.742.